Pseudomonas putida KT2440 SEED model (ModelSEED/ProjectNotebooks): Pyrimidine utilization
Organism: Pseudomonas putida KT2440
6 reactions and 3 genes.

- NADP + Hydrouracil <-> NADPH + H+ + Uracil in the cytosol. 5,6-Dihydrouracil:NADP+ oxidoreductase (EC 1.3.1.2), encoded by peg.3995.
- NADP + Dihydrothymine <-> NADPH + H+ + Thymine in the cytosol. 5,6-Dihydrothymine:NADP+ oxidoreductase (EC 1.3.1.2), encoded by peg.3995.
- H2O + Dihydrothymine <-> H+ + 3-Ureidoisobutyrate in the cytosol. 5,6-Dihydrothymine amidohydrolase (EC 3.5.2.2), encoded by peg.5476.
- H2O + 2 H+ + 3-Ureidoisobutyrate -> CO2 + NH3 + 3-Aminoisobutanoate in the cytosol. 3-Ureidoisobutyrate amidohydrolase (EC 3.5.1.6), encoded by peg.3992.
- H2O + Hydrouracil -> H+ + 3-Ureidopropanoate in the cytosol. 5,6-Dihydrouracil amidohydrolase (EC 3.5.2.2), encoded by peg.5476.
- H2O + 2 H+ + 3-Ureidopropanoate -> CO2 + NH3 + beta-Alanine in the cytosol. N-Carbamoyl-beta-alanine amidohydrolase (EC 3.5.1.6), encoded by peg.3992.

Genes: peg.3992, peg.3995, peg.5476